irreversible_cochliobolus_maize_leaf_community (niazchebuet/mazie_CH), a genome-scale metabolic model of an organism or community that the file does not name: subsystems with one or two reactions (part 2 of 4)
The model file names no subsystems; reactions are grouped by the subsystem or pathway that their identifiers have in BiGG, VMH, KEGG or MetaCyc, so a group may be only a fragment of its pathway.

1. rxn03872
   H2O + 6-Oxo-2-Hydroxycyclohexane-1-Carboxyl-CoA -> 3-Hydroxypimeloyl-CoA  (compartment p)
   Genes: GRMZM2G007489 or GRMZM2G143955 or GRMZM2G007489 or GRMZM2G344476 or GRMZM2G143955 or GRMZM2G344476
2. rxn03872
   H2O + 6-Oxo-2-Hydroxycyclohexane-1-Carboxyl-CoA -> 3-Hydroxypimeloyl-CoA  (q)
   Genes: GRMZM2G007489 or GRMZM2G143955 or GRMZM2G007489 or GRMZM2G344476 or GRMZM2G143955 or GRMZM2G344476
Subsystem: anaerobic aromatic compound degradation (Thauera aromatica)

1. 3-Methylbutanol NAD(P) oxidoreductase
   NADH + H+ + 3-Methylbutanal -> 3-Methylbutanol + NAD  (q)
   Genes: GRMZM2G070279 or GRMZM2G002304 or GRMZM2G070279 or GRMZM2G344911 or GRMZM2G070279 or GRMZM2G445384 or GRMZM2G070279 or GRMZM2G018251 or GRMZM2G070279 or GRMZM2G316789 or GRMZM2G070279 or GRMZM2G374313 or GRMZM2G070279 or GRMZM2G097981 or GRMZM2G070279 or GRMZM2G000586 or GRMZM2G070279 or GRMZM2G403313 or GRMZM2G070279 or GRMZM2G152258 or GRMZM2G070279 or GRMZM2G358051 or GRMZM2G070279 or GRMZM2G135277 or GRMZM2G070279 or GRMZM2G118183 or GRMZM2G070279 or GRMZM2G416110 or GRMZM2G070279 or GRMZM2G099696 or GRMZM2G070279 or GRMZM2G025243 or GRMZM2G070279 or GRMZM2G059361 or GRMZM2G070279 or GRMZM5G853065 or GRMZM2G070279 or GRMZM2G141256 or GRMZM2G070279 or GRMZM2G128577 or GRMZM2G070279 or GRMZM2G308351 or GRMZM2G070279 or GRMZM2G109743 or GRMZM2G070279 or GRMZM2G053958 or GRMZM2G070279 or GRMZM2G147191 or GRMZM2G070279 or GRMZM2G076981 or GRMZM2G070279 or GRMZM2G006119 or GRMZM2G070279 or GRMZM2G025885 or GRMZM2G070279 or GRMZM2G018037 or GRMZM2G070279 or GRMZM2G041694 or GRMZM2G070279 or sca1 or GRMZM2G070279 or gpm720 or GRMZM2G070279 or GRMZM2G043602 or GRMZM2G070279 or GRMZM2G128146 or GRMZM2G070279 or gl8 or GRMZM2G070279 or fdh1 or GRMZM2G070279 or adh2 or GRMZM2G070279 or GRMZM2G047800 or GRMZM2G070279 or GRMZM2G087323 or GRMZM2G070279 or GRMZM2G149272 or GRMZM2G070279 or GRMZM2G005107 or GRMZM2G070279 or GRMZM2G065171 or GRMZM2G070279 or GRMZM2G108338 or GRMZM2G070279 or GRMZM2G351023 or GRMZM2G070279 or GRMZM2G069523 or GRMZM2G070279 or GRMZM2G003692 or GRMZM2G070279 or GRMZM2G308463 or GRMZM2G070279 or GRMZM2G066840 or GRMZM2G070279 or GRMZM2G154007 or GRMZM2G070279 or GRMZM2G397055 or GRMZM2G070279 or GRMZM2G141799 or GRMZM2G070279 or ts2 or GRMZM2G070279 or GRMZM2G464885 or GRMZM2G070279 or GRMZM2G152981 or GRMZM2G070279 or GRMZM2G152975 or GRMZM2G070279 or GRMZM2G115442 or GRMZM2G070279 or adh1 or GRMZM2G070279 or GRMZM2G156739 or GRMZM2G002304 or GRMZM2G344911 or GRMZM2G002304 or GRMZM2G445384 or GRMZM2G002304 or GRMZM2G018251 or GRMZM2G002304 or GRMZM2G316789 or GRMZM2G002304 or GRMZM2G374313 or GRMZM2G002304 or GRMZM2G097981 or GRMZM2G002304 or GRMZM2G000586 or GRMZM2G002304 or GRMZM2G403313 or GRMZM2G002304 or GRMZM2G152258 or GRMZM2G002304 or GRMZM2G358051 or GRMZM2G002304 or GRMZM2G135277 or GRMZM2G002304 or GRMZM2G118183 or GRMZM2G002304 or GRMZM2G416110 or GRMZM2G002304 or GRMZM2G099696 or GRMZM2G002304 or GRMZM2G025243 or GRMZM2G002304 or GRMZM2G059361 or GRMZM2G002304 or GRMZM5G853065 or GRMZM2G002304 or GRMZM2G141256 or GRMZM2G002304 or GRMZM2G128577 or GRMZM2G002304 or GRMZM2G308351 or GRMZM2G002304 or GRMZM2G109743 or GRMZM2G002304 or GRMZM2G053958 or GRMZM2G002304 or GRMZM2G147191 or GRMZM2G002304 or GRMZM2G076981 or GRMZM2G002304 or GRMZM2G006119 or GRMZM2G002304 or GRMZM2G025885 or GRMZM2G002304 or GRMZM2G018037 or GRMZM2G002304 or GRMZM2G041694 or GRMZM2G002304 or sca1 or GRMZM2G002304 or gpm720 or GRMZM2G002304 or GRMZM2G043602 or GRMZM2G002304 or GRMZM2G128146 or GRMZM2G002304 or gl8 or GRMZM2G002304 or fdh1 or GRMZM2G002304 or adh2 or GRMZM2G002304 or GRMZM2G047800 or GRMZM2G002304 or GRMZM2G087323 or GRMZM2G002304 or GRMZM2G149272 or GRMZM2G002304 or GRMZM2G005107 or GRMZM2G002304 or GRMZM2G065171 or GRMZM2G002304 or GRMZM2G108338 or GRMZM2G002304 or GRMZM2G351023 or GRMZM2G002304 or GRMZM2G069523 or GRMZM2G002304 or GRMZM2G003692 or GRMZM2G002304 or GRMZM2G308463 or GRMZM2G002304 or GRMZM2G066840 or GRMZM2G002304 or GRMZM2G154007 or GRMZM2G002304 or GRMZM2G397055 or GRMZM2G002304 or GRMZM2G141799 or GRMZM2G002304 or ts2 or GRMZM2G002304 or GRMZM2G464885 or GRMZM2G002304 or GRMZM2G152981 or GRMZM2G002304 or GRMZM2G152975 or GRMZM2G002304 or GRMZM2G115442 or GRMZM2G002304 or adh1 or GRMZM2G002304 or GRMZM2G156739 or GRMZM2G344911 or GRMZM2G445384 or GRMZM2G344911 or GRMZM2G018251 or GRMZM2G344911 or GRMZM2G316789 or GRMZM2G344911 or GRMZM2G374313 or GRMZM2G344911 or GRMZM2G097981 or GRMZM2G344911 or GRMZM2G000586 or GRMZM2G344911 or GRMZM2G403313 or GRMZM2G344911 or GRMZM2G152258 or GRMZM2G344911 or GRMZM2G358051 or GRMZM2G344911 or GRMZM2G135277 or GRMZM2G344911 or GRMZM2G118183 or GRMZM2G344911 or GRMZM2G416110 or GRMZM2G344911 or GRMZM2G099696 or GRMZM2G344911 or GRMZM2G025243 or GRMZM2G344911 or GRMZM2G059361 or GRMZM2G344911 or GRMZM5G853065 or GRMZM2G344911 or GRMZM2G141256 or GRMZM2G344911 or GRMZM2G128577 or GRMZM2G344911 or GRMZM2G308351 or GRMZM2G344911 or GRMZM2G109743 or GRMZM2G344911 or GRMZM2G053958 or GRMZM2G344911 or GRMZM2G147191 or GRMZM2G344911 or GRMZM2G076981 or GRMZM2G344911 or GRMZM2G006119 or GRMZM2G344911 or GRMZM2G025885 or GRMZM2G344911 or GRMZM2G018037 or GRMZM2G344911 or GRMZM2G041694 or GRMZM2G344911 or sca1 or GRMZM2G344911 or gpm720 or GRMZM2G344911 or GRMZM2G043602 or GRMZM2G344911 or GRMZM2G128146 or GRMZM2G344911 or gl8 or GRMZM2G344911 or fdh1 or GRMZM2G344911 or adh2 or GRMZM2G344911 or GRMZM2G047800 or GRMZM2G344911 or GRMZM2G087323 or GRMZM2G344911 or GRMZM2G149272 or GRMZM2G344911 or GRMZM2G005107 or GRMZM2G344911 or GRMZM2G065171 or GRMZM2G344911 or GRMZM2G108338 or GRMZM2G344911 or GRMZM2G351023 or GRMZM2G344911 or GRMZM2G069523 or GRMZM2G344911 or GRMZM2G003692 or GRMZM2G344911 or GRMZM2G308463 or GRMZM2G344911 or GRMZM2G066840 or GRMZM2G344911 or GRMZM2G154007 or GRMZM2G344911 or GRMZM2G397055 or GRMZM2G344911 or GRMZM2G141799 or GRMZM2G344911 or ts2 or GRMZM2G344911 or GRMZM2G464885 or GRMZM2G344911 or GRMZM2G152981 or GRMZM2G344911 or GRMZM2G152975 or GRMZM2G344911 or GRMZM2G115442 or GRMZM2G344911 or adh1 or GRMZM2G344911 or GRMZM2G156739 or GRMZM2G445384 or GRMZM2G018251 or GRMZM2G445384 or GRMZM2G316789 or GRMZM2G445384 or GRMZM2G374313 or GRMZM2G445384 or GRMZM2G097981 or GRMZM2G445384 or GRMZM2G000586 or GRMZM2G445384 or GRMZM2G403313 or GRMZM2G445384 or GRMZM2G152258 or GRMZM2G445384 or GRMZM2G358051 or GRMZM2G445384 or GRMZM2G135277 or GRMZM2G445384 or GRMZM2G118183 or GRMZM2G445384 or GRMZM2G416110 or GRMZM2G445384 or GRMZM2G099696 or GRMZM2G445384 or GRMZM2G025243 or GRMZM2G445384 or GRMZM2G059361 or GRMZM2G445384 or GRMZM5G853065 or GRMZM2G445384 or GRMZM2G141256 or GRMZM2G445384 or GRMZM2G128577 or GRMZM2G445384 or GRMZM2G308351 or GRMZM2G445384 or GRMZM2G109743 or GRMZM2G445384 or GRMZM2G053958 or GRMZM2G445384 or GRMZM2G147191 or GRMZM2G445384 or GRMZM2G076981 or GRMZM2G445384 or GRMZM2G006119 or GRMZM2G445384 or GRMZM2G025885 or GRMZM2G445384 or GRMZM2G018037 or GRMZM2G445384 or GRMZM2G041694 or GRMZM2G445384 or sca1 or GRMZM2G445384 or gpm720 or GRMZM2G445384 or GRMZM2G043602 or GRMZM2G445384 or GRMZM2G128146 or GRMZM2G445384 or gl8 or GRMZM2G445384 or fdh1 or GRMZM2G445384 or adh2 or GRMZM2G445384 or GRMZM2G047800 or GRMZM2G445384 or GRMZM2G087323 or GRMZM2G445384 or GRMZM2G149272 or GRMZM2G445384 or GRMZM2G005107 or GRMZM2G445384 or GRMZM2G065171 or GRMZM2G445384 or GRMZM2G108338 or GRMZM2G445384 or GRMZM2G351023 or GRMZM2G445384 or GRMZM2G069523 or GRMZM2G445384 or GRMZM2G003692 or GRMZM2G445384 or GRMZM2G308463 or GRMZM2G445384 or GRMZM2G066840 or GRMZM2G445384 or GRMZM2G154007 or GRMZM2G445384 or GRMZM2G397055 or GRMZM2G445384 or GRMZM2G141799 or GRMZM2G445384 or ts2 or GRMZM2G445384 or GRMZM2G464885 or GRMZM2G445384 or GRMZM2G152981 or GRMZM2G445384 or GRMZM2G152975 or GRMZM2G445384 or GRMZM2G115442 or GRMZM2G445384 or adh1 or GRMZM2G445384 or GRMZM2G156739 or GRMZM2G018251 or GRMZM2G316789 or GRMZM2G018251 or GRMZM2G374313 or GRMZM2G018251 or GRMZM2G097981 or GRMZM2G018251 or GRMZM2G000586 or GRMZM2G018251 or GRMZM2G403313 or GRMZM2G018251 or GRMZM2G152258 or GRMZM2G018251 or GRMZM2G358051 or GRMZM2G018251 or GRMZM2G135277 or GRMZM2G018251 or GRMZM2G118183 or GRMZM2G018251 or GRMZM2G416110 or GRMZM2G018251 or GRMZM2G099696 or GRMZM2G018251 or GRMZM2G025243 or GRMZM2G018251 or GRMZM2G059361 or GRMZM2G018251 or GRMZM5G853065 or GRMZM2G018251 or GRMZM2G141256 or GRMZM2G018251 or GRMZM2G128577 or GRMZM2G018251 or GRMZM2G308351 or GRMZM2G018251 or GRMZM2G109743 or GRMZM2G018251 or GRMZM2G053958 or GRMZM2G018251 or GRMZM2G147191 or GRMZM2G018251 or GRMZM2G076981 or GRMZM2G018251 or GRMZM2G006119 or GRMZM2G018251 or GRMZM2G025885 or GRMZM2G018251 or GRMZM2G018037 or GRMZM2G018251 or GRMZM2G041694 or GRMZM2G018251 or sca1 or GRMZM2G018251 or gpm720 or GRMZM2G018251 or GRMZM2G043602 or GRMZM2G018251 or GRMZM2G128146 or GRMZM2G018251 or gl8 or GRMZM2G018251 or fdh1 or GRMZM2G018251 or adh2 or GRMZM2G018251 or GRMZM2G047800 or GRMZM2G018251 or GRMZM2G087323 or GRMZM2G018251 or GRMZM2G149272 or GRMZM2G018251 or GRMZM2G005107 or GRMZM2G018251 or GRMZM2G065171 or GRMZM2G018251 or GRMZM2G108338 or GRMZM2G018251 or GRMZM2G351023 or GRMZM2G018251 or GRMZM2G069523 or GRMZM2G018251 or GRMZM2G003692 or GRMZM2G018251 or GRMZM2G308463 or GRMZM2G018251 or GRMZM2G066840 or GRMZM2G018251 or GRMZM2G154007 or GRMZM2G018251 or GRMZM2G397055 or GRMZM2G018251 or GRMZM2G141799 or GRMZM2G018251 or ts2 or GRMZM2G018251 or GRMZM2G464885 or GRMZM2G018251 or GRMZM2G152981 or GRMZM2G018251 or GRMZM2G152975 or GRMZM2G018251 or GRMZM2G115442 or GRMZM2G018251 or adh1 or GRMZM2G018251 or GRMZM2G156739 or GRMZM2G316789 or GRMZM2G374313 or GRMZM2G316789 or GRMZM2G097981 or GRMZM2G316789 or GRMZM2G000586 or GRMZM2G316789 or GRMZM2G403313 or GRMZM2G316789 or GRMZM2G152258 or GRMZM2G316789 or GRMZM2G358051 or GRMZM2G316789 or GRMZM2G135277 or GRMZM2G316789 or GRMZM2G118183 or GRMZM2G316789 or GRMZM2G416110 or GRMZM2G316789 or GRMZM2G099696 or GRMZM2G316789 or GRMZM2G025243 or GRMZM2G316789 or GRMZM2G059361 or GRMZM2G316789 or GRMZM5G853065 or GRMZM2G316789 or GRMZM2G141256 or GRMZM2G316789 or GRMZM2G128577 or GRMZM2G316789 or GRMZM2G308351 or GRMZM2G316789 or GRMZM2G109743 or GRMZM2G316789 or GRMZM2G053958 or GRMZM2G316789 or GRMZM2G147191 or GRMZM2G316789 or GRMZM2G076981 or GRMZM2G316789 or GRMZM2G006119 or GRMZM2G316789 or GRMZM2G025885 or GRMZM2G316789 or GRMZM2G018037 or GRMZM2G316789 or GRMZM2G041694 or GRMZM2G316789 or sca1 or GRMZM2G316789 or gpm720 or GRMZM2G316789 or GRMZM2G043602 or GRMZM2G316789 or GRMZM2G128146 or GRMZM2G316789 or gl8 or GRMZM2G316789 or fdh1 or GRMZM2G316789 or adh2 or GRMZM2G316789 or GRMZM2G047800 or GRMZM2G316789 or GRMZM2G087323 or GRMZM2G316789 or GRMZM2G149272 or GRMZM2G316789 or GRMZM2G005107 or GRMZM2G316789 or GRMZM2G065171 or GRMZM2G316789 or GRMZM2G108338 or GRMZM2G316789 or GRMZM2G351023 or GRMZM2G316789 or GRMZM2G069523 or GRMZM2G316789 or GRMZM2G003692 or GRMZM2G316789 or GRMZM2G308463 or GRMZM2G316789 or GRMZM2G066840 or GRMZM2G316789 or GRMZM2G154007 or GRMZM2G316789 or GRMZM2G397055 or GRMZM2G316789 or GRMZM2G141799 or GRMZM2G316789 or ts2 or GRMZM2G316789 or GRMZM2G464885 or GRMZM2G316789 or GRMZM2G152981 or GRMZM2G316789 or GRMZM2G152975 or GRMZM2G316789 or GRMZM2G115442 or GRMZM2G316789 or adh1 or GRMZM2G316789 or GRMZM2G156739 or GRMZM2G374313 or GRMZM2G097981 or GRMZM2G374313 or GRMZM2G000586 or GRMZM2G374313 or GRMZM2G403313 or GRMZM2G374313 or GRMZM2G152258 or GRMZM2G374313 or GRMZM2G358051 or GRMZM2G374313 or GRMZM2G135277 or GRMZM2G374313 or GRMZM2G118183 or GRMZM2G374313 or GRMZM2G416110 or GRMZM2G374313 or GRMZM2G099696 or GRMZM2G374313 or GRMZM2G025243 or GRMZM2G374313 or GRMZM2G059361 or GRMZM2G374313 or GRMZM5G853065 or GRMZM2G374313 or GRMZM2G141256 or GRMZM2G374313 or GRMZM2G128577 or GRMZM2G374313 or GRMZM2G308351 or GRMZM2G374313 or GRMZM2G109743 or GRMZM2G374313 or GRMZM2G053958 or GRMZM2G374313 or GRMZM2G147191 or GRMZM2G374313 or GRMZM2G076981 or GRMZM2G374313 or GRMZM2G006119 or GRMZM2G374313 or GRMZM2G025885 or GRMZM2G374313 or GRMZM2G018037 or GRMZM2G374313 or GRMZM2G041694 or GRMZM2G374313 or sca1 or GRMZM2G374313 or gpm720 or GRMZM2G374313 or GRMZM2G043602 or GRMZM2G374313 or GRMZM2G128146 or GRMZM2G374313 or gl8 or GRMZM2G374313 or fdh1 or GRMZM2G374313 or adh2 or GRMZM2G374313 or GRMZM2G047800 or GRMZM2G374313 or GRMZM2G087323 or GRMZM2G374313 or GRMZM2G149272 or GRMZM2G374313 or GRMZM2G005107 or GRMZM2G374313 or GRMZM2G065171 or GRMZM2G374313 or GRMZM2G108338 or GRMZM2G374313 or GRMZM2G351023 or GRMZM2G374313 or GRMZM2G069523 or GRMZM2G374313 or GRMZM2G003692 or GRMZM2G374313 or GRMZM2G308463 or GRMZM2G374313 or GRMZM2G066840 or GRMZM2G374313 or GRMZM2G154007 or GRMZM2G374313 or GRMZM2G397055 or GRMZM2G374313 or GRMZM2G141799 or GRMZM2G374313 or ts2 or GRMZM2G374313 or GRMZM2G464885 or GRMZM2G374313 or GRMZM2G152981 or GRMZM2G374313 or GRMZM2G152975 or GRMZM2G374313 or GRMZM2G115442 or GRMZM2G374313 or adh1 or GRMZM2G374313 or GRMZM2G156739 or GRMZM2G097981 or GRMZM2G000586 or GRMZM2G097981 or GRMZM2G403313 or GRMZM2G097981 or GRMZM2G152258 or GRMZM2G097981 or GRMZM2G358051 or GRMZM2G097981 or GRMZM2G135277 or GRMZM2G097981 or GRMZM2G118183 or GRMZM2G097981 or GRMZM2G416110 or GRMZM2G097981 or GRMZM2G099696 or GRMZM2G097981 or GRMZM2G025243 or GRMZM2G097981 or GRMZM2G059361 or GRMZM2G097981 or GRMZM5G853065 or GRMZM2G097981 or GRMZM2G141256 or GRMZM2G097981 or GRMZM2G128577 or GRMZM2G097981 or GRMZM2G308351 or GRMZM2G097981 or GRMZM2G109743 or GRMZM2G097981 or GRMZM2G053958 or GRMZM2G097981 or GRMZM2G147191 or GRMZM2G097981 or GRMZM2G076981 or GRMZM2G097981 or GRMZM2G006119 or GRMZM2G097981 or GRMZM2G025885 or GRMZM2G097981 or GRMZM2G018037 or GRMZM2G097981 or GRMZM2G041694 or GRMZM2G097981 or sca1 or GRMZM2G097981 or gpm720 or GRMZM2G097981 or GRMZM2G043602 or GRMZM2G097981 or GRMZM2G128146 or GRMZM2G097981 or gl8 or GRMZM2G097981 or fdh1 or GRMZM2G097981 or adh2 or GRMZM2G097981 or GRMZM2G047800 or GRMZM2G097981 or GRMZM2G087323 or GRMZM2G097981 or GRMZM2G149272 or GRMZM2G097981 or GRMZM2G005107 or GRMZM2G097981 or GRMZM2G065171 or GRMZM2G097981 or GRMZM2G108338 or GRMZM2G097981 or GRMZM2G351023 or GRMZM2G097981 or GRMZM2G069523 or GRMZM2G097981 or GRMZM2G003692 or GRMZM2G097981 or GRMZM2G308463 or GRMZM2G097981 or GRMZM2G066840 or GRMZM2G097981 or GRMZM2G154007 or GRMZM2G097981 or GRMZM2G397055 or GRMZM2G097981 or GRMZM2G141799 or GRMZM2G097981 or ts2 or GRMZM2G097981 or GRMZM2G464885 or GRMZM2G097981 or GRMZM2G152981 or GRMZM2G097981 or GRMZM2G152975 or GRMZM2G097981 or GRMZM2G115442 or GRMZM2G097981 or adh1 or GRMZM2G097981 or GRMZM2G156739 or GRMZM2G000586 or GRMZM2G403313 or GRMZM2G000586 or GRMZM2G152258 or GRMZM2G000586 or GRMZM2G358051 or GRMZM2G000586 or GRMZM2G135277 or GRMZM2G000586 or GRMZM2G118183 or GRMZM2G000586 or GRMZM2G416110 or GRMZM2G000586 or GRMZM2G099696 or GRMZM2G000586 or GRMZM2G025243 or GRMZM2G000586 or GRMZM2G059361 or GRMZM2G000586 or GRMZM5G853065 or GRMZM2G000586 or GRMZM2G141256 or GRMZM2G000586 or GRMZM2G128577 or GRMZM2G000586 or GRMZM2G308351 or GRMZM2G000586 or GRMZM2G109743 or GRMZM2G000586 or GRMZM2G053958 or GRMZM2G000586 or GRMZM2G147191 or GRMZM2G000586 or GRMZM2G076981 or GRMZM2G000586 or GRMZM2G006119 or GRMZM2G000586 or GRMZM2G025885 or GRMZM2G000586 or GRMZM2G018037 or GRMZM2G000586 or GRMZM2G041694 or GRMZM2G000586 or sca1 or GRMZM2G000586 or gpm720 or GRMZM2G000586 or GRMZM2G043602 or GRMZM2G000586 or GRMZM2G128146 or GRMZM2G000586 or gl8 or GRMZM2G000586 or fdh1 or GRMZM2G000586 or adh2 or GRMZM2G000586 or GRMZM2G047800 or GRMZM2G000586 or GRMZM2G087323 or GRMZM2G000586 or GRMZM2G149272 or GRMZM2G000586 or GRMZM2G005107 or GRMZM2G000586 or GRMZM2G065171 or GRMZM2G000586 or GRMZM2G108338 or GRMZM2G000586 or GRMZM2G351023 or GRMZM2G000586 or GRMZM2G069523 or GRMZM2G000586 or GRMZM2G003692 or GRMZM2G000586 or GRMZM2G308463 or GRMZM2G000586 or GRMZM2G066840 or GRMZM2G000586 or GRMZM2G154007 or GRMZM2G000586 or GRMZM2G397055 or GRMZM2G000586 or GRMZM2G141799 or GRMZM2G000586 or ts2 or GRMZM2G000586 or GRMZM2G464885 or GRMZM2G000586 or GRMZM2G152981 or GRMZM2G000586 or GRMZM2G152975 or GRMZM2G000586 or GRMZM2G115442 or GRMZM2G000586 or adh1 or GRMZM2G000586 or GRMZM2G156739 or GRMZM2G403313 or GRMZM2G152258 or GRMZM2G403313 or GRMZM2G358051 or GRMZM2G403313 or GRMZM2G135277 or GRMZM2G403313 or GRMZM2G118183 or GRMZM2G403313 or GRMZM2G416110 or GRMZM2G403313 or GRMZM2G099696 or GRMZM2G403313 or GRMZM2G025243 or GRMZM2G403313 or GRMZM2G059361 or GRMZM2G403313 or GRMZM5G853065 or GRMZM2G403313 or GRMZM2G141256 or GRMZM2G403313 or GRMZM2G128577 or GRMZM2G403313 or GRMZM2G308351 or GRMZM2G403313 or GRMZM2G109743 or GRMZM2G403313 or GRMZM2G053958 or GRMZM2G403313 or GRMZM2G147191 or GRMZM2G403313 or GRMZM2G076981 or GRMZM2G403313 or GRMZM2G006119 or GRMZM2G403313 or GRMZM2G025885 or GRMZM2G403313 or GRMZM2G018037 or GRMZM2G403313 or GRMZM2G041694 or GRMZM2G403313 or sca1 or GRMZM2G403313 or gpm720 or GRMZM2G403313 or GRMZM2G043602 or GRMZM2G403313 or GRMZM2G128146 or GRMZM2G403313 or gl8 or GRMZM2G403313 or fdh1 or GRMZM2G403313 or adh2 or GRMZM2G403313 or GRMZM2G047800 or GRMZM2G403313 or GRMZM2G087323 or GRMZM2G403313 or GRMZM2G149272 or GRMZM2G403313 or GRMZM2G005107 or GRMZM2G403313 or GRMZM2G065171 or GRMZM2G403313 or GRMZM2G108338 or GRMZM2G403313 or GRMZM2G351023 or GRMZM2G403313 or GRMZM2G069523 or GRMZM2G403313 or GRMZM2G003692 or GRMZM2G403313 or GRMZM2G308463 or GRMZM2G403313 or GRMZM2G066840 or GRMZM2G403313 or GRMZM2G154007 or GRMZM2G403313 or GRMZM2G397055 or GRMZM2G403313 or GRMZM2G141799 or GRMZM2G403313 or ts2 or GRMZM2G403313 or GRMZM2G464885 or GRMZM2G403313 or GRMZM2G152981 or GRMZM2G403313 or GRMZM2G152975 or GRMZM2G403313 or GRMZM2G115442 or GRMZM2G403313 or adh1 or GRMZM2G403313 or GRMZM2G156739 or GRMZM2G152258 or GRMZM2G358051 or GRMZM2G152258 or GRMZM2G135277 or GRMZM2G152258 or GRMZM2G118183 or GRMZM2G152258 or GRMZM2G416110 or GRMZM2G152258 or GRMZM2G099696 or GRMZM2G152258 or GRMZM2G025243 or GRMZM2G152258 or GRMZM2G059361 or GRMZM2G152258 or GRMZM5G853065 or GRMZM2G152258 or GRMZM2G141256 or GRMZM2G152258 or GRMZM2G128577 or GRMZM2G152258 or GRMZM2G308351 or GRMZM2G152258 or GRMZM2G109743 or GRMZM2G152258 or GRMZM2G053958 or GRMZM2G152258 or GRMZM2G147191 or GRMZM2G152258 or GRMZM2G076981 or GRMZM2G152258 or GRMZM2G006119 or GRMZM2G152258 or GRMZM2G025885 or GRMZM2G152258 or GRMZM2G018037 or GRMZM2G152258 or GRMZM2G041694 or GRMZM2G152258 or sca1 or GRMZM2G152258 or gpm720 or GRMZM2G152258 or GRMZM2G043602 or GRMZM2G152258 or GRMZM2G128146 or GRMZM2G152258 or gl8 or GRMZM2G152258 or fdh1 or GRMZM2G152258 or adh2 or GRMZM2G152258 or GRMZM2G047800 or GRMZM2G152258 or GRMZM2G087323 or GRMZM2G152258 or GRMZM2G149272 or GRMZM2G152258 or GRMZM2G005107 or GRMZM2G152258 or GRMZM2G065171 or GRMZM2G152258 or GRMZM2G108338 or GRMZM2G152258 or GRMZM2G351023 or GRMZM2G152258 or GRMZM2G069523 or GRMZM2G152258 or GRMZM2G003692 or GRMZM2G152258 or GRMZM2G308463 or GRMZM2G152258 or GRMZM2G066840 or GRMZM2G152258 or GRMZM2G154007 or GRMZM2G152258 or GRMZM2G397055 or GRMZM2G152258 or GRMZM2G141799 or GRMZM2G152258 or ts2 or GRMZM2G152258 or GRMZM2G464885 or GRMZM2G152258 or GRMZM2G152981 or GRMZM2G152258 or GRMZM2G152975 or GRMZM2G152258 or GRMZM2G115442 or GRMZM2G152258 or adh1 or GRMZM2G152258 or GRMZM2G156739 or GRMZM2G358051 or GRMZM2G135277 or GRMZM2G358051 or GRMZM2G118183 or GRMZM2G358051 or GRMZM2G416110 or GRMZM2G358051 or GRMZM2G099696 or GRMZM2G358051 or GRMZM2G025243 or GRMZM2G358051 or GRMZM2G059361 or GRMZM2G358051 or GRMZM5G853065 or GRMZM2G358051 or GRMZM2G141256 or GRMZM2G358051 or GRMZM2G128577 or GRMZM2G358051 or GRMZM2G308351 or GRMZM2G358051 or GRMZM2G109743 or GRMZM2G358051 or GRMZM2G053958 or GRMZM2G358051 or GRMZM2G147191 or GRMZM2G358051 or GRMZM2G076981 or GRMZM2G358051 or GRMZM2G006119 or GRMZM2G358051 or GRMZM2G025885 or GRMZM2G358051 or GRMZM2G018037 or GRMZM2G358051 or GRMZM2G041694 or GRMZM2G358051 or sca1 or GRMZM2G358051 or gpm720 or GRMZM2G358051 or GRMZM2G043602 or GRMZM2G358051 or GRMZM2G128146 or GRMZM2G358051 or gl8 or GRMZM2G358051 or fdh1 or GRMZM2G358051 or adh2 or GRMZM2G358051 or GRMZM2G047800 or GRMZM2G358051 or GRMZM2G087323 or GRMZM2G358051 or GRMZM2G149272 or GRMZM2G358051 or GRMZM2G005107 or GRMZM2G358051 or GRMZM2G065171 or GRMZM2G358051 or GRMZM2G108338 or GRMZM2G358051 or GRMZM2G351023 or GRMZM2G358051 or GRMZM2G069523 or GRMZM2G358051 or GRMZM2G003692 or GRMZM2G358051 or GRMZM2G308463 or GRMZM2G358051 or GRMZM2G066840 or GRMZM2G358051 or GRMZM2G154007 or GRMZM2G358051 or GRMZM2G397055 or GRMZM2G358051 or GRMZM2G141799 or GRMZM2G358051 or ts2 or GRMZM2G358051 or GRMZM2G464885 or GRMZM2G358051 or GRMZM2G152981 or GRMZM2G358051 or GRMZM2G152975 or GRMZM2G358051 or GRMZM2G115442 or GRMZM2G358051 or adh1 or GRMZM2G358051 or GRMZM2G156739 or GRMZM2G135277 or GRMZM2G118183 or GRMZM2G135277 or GRMZM2G416110 or GRMZM2G135277 or GRMZM2G099696 or GRMZM2G135277 or GRMZM2G025243 or GRMZM2G135277 or GRMZM2G059361 or GRMZM2G135277 or GRMZM5G853065 or GRMZM2G135277 or GRMZM2G141256 or GRMZM2G135277 or GRMZM2G128577 or GRMZM2G135277 or GRMZM2G308351 or GRMZM2G135277 or GRMZM2G109743 or GRMZM2G135277 or GRMZM2G053958 or GRMZM2G135277 or GRMZM2G147191 or GRMZM2G135277 or GRMZM2G076981 or GRMZM2G135277 or GRMZM2G006119 or GRMZM2G135277 or GRMZM2G025885 or GRMZM2G135277 or GRMZM2G018037 or GRMZM2G135277 or GRMZM2G041694 or GRMZM2G135277 or sca1 or GRMZM2G135277 or gpm720 or GRMZM2G135277 or GRMZM2G043602 or GRMZM2G135277 or GRMZM2G128146 or GRMZM2G135277 or gl8 or GRMZM2G135277 or fdh1 or GRMZM2G135277 or adh2 or GRMZM2G135277 or GRMZM2G047800 or GRMZM2G135277 or GRMZM2G087323 or GRMZM2G135277 or GRMZM2G149272 or GRMZM2G135277 or GRMZM2G005107 or GRMZM2G135277 or GRMZM2G065171 or GRMZM2G135277 or GRMZM2G108338 or GRMZM2G135277 or GRMZM2G351023 or GRMZM2G135277 or GRMZM2G069523 or GRMZM2G135277 or GRMZM2G003692 or GRMZM2G135277 or GRMZM2G308463 or GRMZM2G135277 or GRMZM2G066840 or GRMZM2G135277 or GRMZM2G154007 or GRMZM2G135277 or GRMZM2G397055 or GRMZM2G135277 or GRMZM2G141799 or GRMZM2G135277 or ts2 or GRMZM2G135277 or GRMZM2G464885 or GRMZM2G135277 or GRMZM2G152981 or GRMZM2G135277 or GRMZM2G152975 or GRMZM2G135277 or GRMZM2G115442 or GRMZM2G135277 or adh1 or GRMZM2G135277 or GRMZM2G156739 or GRMZM2G118183 or GRMZM2G416110 or GRMZM2G118183 or GRMZM2G099696 or GRMZM2G118183 or GRMZM2G025243 or GRMZM2G118183 or GRMZM2G059361 or GRMZM2G118183 or GRMZM5G853065 or GRMZM2G118183 or GRMZM2G141256 or GRMZM2G118183 or GRMZM2G128577 or GRMZM2G118183 or GRMZM2G308351 or GRMZM2G118183 or GRMZM2G109743 or GRMZM2G118183 or GRMZM2G053958 or GRMZM2G118183 or GRMZM2G147191 or GRMZM2G118183 or GRMZM2G076981 or GRMZM2G118183 or GRMZM2G006119 or GRMZM2G118183 or GRMZM2G025885 or GRMZM2G118183 or GRMZM2G018037 or GRMZM2G118183 or GRMZM2G041694 or GRMZM2G118183 or sca1 or GRMZM2G118183 or gpm720 or GRMZM2G118183 or GRMZM2G043602 or GRMZM2G118183 or GRMZM2G128146 or GRMZM2G118183 or gl8 or GRMZM2G118183 or fdh1 or GRMZM2G118183 or adh2 or GRMZM2G118183 or GRMZM2G047800 or GRMZM2G118183 or GRMZM2G087323 or GRMZM2G118183 or GRMZM2G149272 or GRMZM2G118183 or GRMZM2G005107 or GRMZM2G118183 or GRMZM2G065171 or GRMZM2G118183 or GRMZM2G108338 or GRMZM2G118183 or GRMZM2G351023 or GRMZM2G118183 or GRMZM2G069523 or GRMZM2G118183 or GRMZM2G003692 or GRMZM2G118183 or GRMZM2G308463 or GRMZM2G118183 or GRMZM2G066840 or GRMZM2G118183 or GRMZM2G154007 or GRMZM2G118183 or GRMZM2G397055 or GRMZM2G118183 or GRMZM2G141799 or GRMZM2G118183 or ts2 or GRMZM2G118183 or GRMZM2G464885 or GRMZM2G118183 or GRMZM2G152981 or GRMZM2G118183 or GRMZM2G152975 or GRMZM2G118183 or GRMZM2G115442 or GRMZM2G118183 or adh1 or GRMZM2G118183 or GRMZM2G156739 or GRMZM2G416110 or GRMZM2G099696 or GRMZM2G416110 or GRMZM2G025243 or GRMZM2G416110 or GRMZM2G059361 or GRMZM2G416110 or GRMZM5G853065 or GRMZM2G416110 or GRMZM2G141256 or GRMZM2G416110 or GRMZM2G128577 or GRMZM2G416110 or GRMZM2G308351 or GRMZM2G416110 or GRMZM2G109743 or GRMZM2G416110 or GRMZM2G053958 or GRMZM2G416110 or GRMZM2G147191 or GRMZM2G416110 or GRMZM2G076981 or GRMZM2G416110 or GRMZM2G006119 or GRMZM2G416110 or GRMZM2G025885 or GRMZM2G416110 or GRMZM2G018037 or GRMZM2G416110 or GRMZM2G041694 or GRMZM2G416110 or sca1 or GRMZM2G416110 or gpm720 or GRMZM2G416110 or GRMZM2G043602 or GRMZM2G416110 or GRMZM2G128146 or GRMZM2G416110 or gl8 or GRMZM2G416110 or fdh1 or GRMZM2G416110 or adh2 or GRMZM2G416110 or GRMZM2G047800 or GRMZM2G416110 or GRMZM2G087323 or GRMZM2G416110 or GRMZM2G149272 or GRMZM2G416110 or GRMZM2G005107 or GRMZM2G416110 or GRMZM2G065171 or GRMZM2G416110 or GRMZM2G108338 or GRMZM2G416110 or GRMZM2G351023 or GRMZM2G416110 or GRMZM2G069523 or GRMZM2G416110 or GRMZM2G003692 or GRMZM2G416110 or GRMZM2G308463 or GRMZM2G416110 or GRMZM2G066840 or GRMZM2G416110 or GRMZM2G154007 or GRMZM2G416110 or GRMZM2G397055 or GRMZM2G416110 or GRMZM2G141799 or GRMZM2G416110 or ts2 or GRMZM2G416110 or GRMZM2G464885 or GRMZM2G416110 or GRMZM2G152981 or GRMZM2G416110 or GRMZM2G152975 or GRMZM2G416110 or GRMZM2G115442 or GRMZM2G416110 or adh1 or GRMZM2G416110 or GRMZM2G156739 or GRMZM2G099696 or GRMZM2G025243 or GRMZM2G099696 or GRMZM2G059361 or GRMZM2G099696 or GRMZM5G853065 or GRMZM2G099696 or GRMZM2G141256 or GRMZM2G099696 or GRMZM2G128577 or GRMZM2G099696 or GRMZM2G308351 or GRMZM2G099696 or GRMZM2G109743 or GRMZM2G099696 or GRMZM2G053958 or GRMZM2G099696 or GRMZM2G147191 or GRMZM2G099696 or GRMZM2G076981 or GRMZM2G099696 or GRMZM2G006119 or GRMZM2G099696 or GRMZM2G025885 or GRMZM2G099696 or GRMZM2G018037 or GRMZM2G099696 or GRMZM2G041694 or GRMZM2G099696 or sca1 or GRMZM2G099696 or gpm720 or GRMZM2G099696 or GRMZM2G043602 or GRMZM2G099696 or GRMZM2G128146 or GRMZM2G099696 or gl8 or GRMZM2G099696 or fdh1 or GRMZM2G099696 or adh2 or GRMZM2G099696 or GRMZM2G047800 or GRMZM2G099696 or GRMZM2G087323 or GRMZM2G099696 or GRMZM2G149272 or GRMZM2G099696 or GRMZM2G005107 or GRMZM2G099696 or GRMZM2G065171 or GRMZM2G099696 or GRMZM2G108338 or GRMZM2G099696 or GRMZM2G351023 or GRMZM2G099696 or GRMZM2G069523 or GRMZM2G099696 or GRMZM2G003692 or GRMZM2G099696 or GRMZM2G308463 or GRMZM2G099696 or GRMZM2G066840 or GRMZM2G099696 or GRMZM2G154007 or GRMZM2G099696 or GRMZM2G397055 or GRMZM2G099696 or GRMZM2G141799 or GRMZM2G099696 or ts2 or GRMZM2G099696 or GRMZM2G464885 or GRMZM2G099696 or GRMZM2G152981 or GRMZM2G099696 or GRMZM2G152975 or GRMZM2G099696 or GRMZM2G115442 or GRMZM2G099696 or adh1 or GRMZM2G099696 or GRMZM2G156739 or GRMZM2G025243 or GRMZM2G059361 or GRMZM2G025243 or GRMZM5G853065 or GRMZM2G025243 or GRMZM2G141256 or GRMZM2G025243 or GRMZM2G128577 or GRMZM2G025243 or GRMZM2G308351 or GRMZM2G025243 or GRMZM2G109743 or GRMZM2G025243 or GRMZM2G053958 or GRMZM2G025243 or GRMZM2G147191 or GRMZM2G025243 or GRMZM2G076981 or GRMZM2G025243 or GRMZM2G006119 or GRMZM2G025243 or GRMZM2G025885 or GRMZM2G025243 or GRMZM2G018037 or GRMZM2G025243 or GRMZM2G041694 or GRMZM2G025243 or sca1 or GRMZM2G025243 or gpm720 or GRMZM2G025243 or GRMZM2G043602 or GRMZM2G025243 or GRMZM2G128146 or GRMZM2G025243 or gl8 or GRMZM2G025243 or fdh1 or GRMZM2G025243 or adh2 or GRMZM2G025243 or GRMZM2G047800 or GRMZM2G025243 or GRMZM2G087323 or GRMZM2G025243 or GRMZM2G149272 or GRMZM2G025243 or GRMZM2G005107 or GRMZM2G025243 or GRMZM2G065171 or GRMZM2G025243 or GRMZM2G108338 or GRMZM2G025243 or GRMZM2G351023 or GRMZM2G025243 or GRMZM2G069523 or GRMZM2G025243 or GRMZM2G003692 or GRMZM2G025243 or GRMZM2G308463 or GRMZM2G025243 or GRMZM2G066840 or GRMZM2G025243 or GRMZM2G154007 or GRMZM2G025243 or GRMZM2G397055 or GRMZM2G025243 or GRMZM2G141799 or GRMZM2G025243 or ts2 or GRMZM2G025243 or GRMZM2G464885 or GRMZM2G025243 or GRMZM2G152981 or GRMZM2G025243 or GRMZM2G152975 or GRMZM2G025243 or GRMZM2G115442 or GRMZM2G025243 or adh1 or GRMZM2G025243 or GRMZM2G156739 or GRMZM2G059361 or GRMZM5G853065 or GRMZM2G059361 or GRMZM2G141256 or GRMZM2G059361 or GRMZM2G128577 or GRMZM2G059361 or GRMZM2G308351 or GRMZM2G059361 or GRMZM2G109743 or GRMZM2G059361 or GRMZM2G053958 or GRMZM2G059361 or GRMZM2G147191 or GRMZM2G059361 or GRMZM2G076981 or GRMZM2G059361 or GRMZM2G006119 or GRMZM2G059361 or GRMZM2G025885 or GRMZM2G059361 or GRMZM2G018037 or GRMZM2G059361 or GRMZM2G041694 or GRMZM2G059361 or sca1 or GRMZM2G059361 or gpm720 or GRMZM2G059361 or GRMZM2G043602 or GRMZM2G059361 or GRMZM2G128146 or GRMZM2G059361 or gl8 or GRMZM2G059361 or fdh1 or GRMZM2G059361 or adh2 or GRMZM2G059361 or GRMZM2G047800 or GRMZM2G059361 or GRMZM2G087323 or GRMZM2G059361 or GRMZM2G149272 or GRMZM2G059361 or GRMZM2G005107 or GRMZM2G059361 or GRMZM2G065171 or GRMZM2G059361 or GRMZM2G108338 or GRMZM2G059361 or GRMZM2G351023 or GRMZM2G059361 or GRMZM2G069523 or GRMZM2G059361 or GRMZM2G003692 or GRMZM2G059361 or GRMZM2G308463 or GRMZM2G059361 or GRMZM2G066840 or GRMZM2G059361 or GRMZM2G154007 or GRMZM2G059361 or GRMZM2G397055 or GRMZM2G059361 or GRMZM2G141799 or GRMZM2G059361 or ts2 or GRMZM2G059361 or GRMZM2G464885 or GRMZM2G059361 or GRMZM2G152981 or GRMZM2G059361 or GRMZM2G152975 or GRMZM2G059361 or GRMZM2G115442 or GRMZM2G059361 or adh1 or GRMZM2G059361 or GRMZM2G156739 or GRMZM5G853065 or GRMZM2G141256 or GRMZM5G853065 or GRMZM2G128577 or GRMZM5G853065 or GRMZM2G308351 or GRMZM5G853065 or GRMZM2G109743 or GRMZM5G853065 or GRMZM2G053958 or GRMZM5G853065 or GRMZM2G147191 or GRMZM5G853065 or GRMZM2G076981 or GRMZM5G853065 or GRMZM2G006119 or GRMZM5G853065 or GRMZM2G025885 or GRMZM5G853065 or GRMZM2G018037 or GRMZM5G853065 or GRMZM2G041694 or GRMZM5G853065 or sca1 or GRMZM5G853065 or gpm720 or GRMZM5G853065 or GRMZM2G043602 or GRMZM5G853065 or GRMZM2G128146 or GRMZM5G853065 or gl8 or GRMZM5G853065 or fdh1 or GRMZM5G853065 or adh2 or GRMZM5G853065 or GRMZM2G047800 or GRMZM5G853065 or GRMZM2G087323 or GRMZM5G853065 or GRMZM2G149272 or GRMZM5G853065 or GRMZM2G005107 or GRMZM5G853065 or GRMZM2G065171 or GRMZM5G853065 or GRMZM2G108338 or GRMZM5G853065 or GRMZM2G351023 or GRMZM5G853065 or GRMZM2G069523 or GRMZM5G853065 or GRMZM2G003692 or GRMZM5G853065 or GRMZM2G308463 or GRMZM5G853065 or GRMZM2G066840 or GRMZM5G853065 or GRMZM2G154007 or GRMZM5G853065 or GRMZM2G397055 or GRMZM5G853065 or GRMZM2G141799 or GRMZM5G853065 or ts2 or GRMZM5G853065 or GRMZM2G464885 or GRMZM5G853065 or GRMZM2G152981 or GRMZM5G853065 or GRMZM2G152975 or GRMZM5G853065 or GRMZM2G115442 or GRMZM5G853065 or adh1 or GRMZM5G853065 or GRMZM2G156739 or GRMZM2G141256 or GRMZM2G128577 or GRMZM2G141256 or GRMZM2G308351 or

(continued) GRMZM2G141256 or GRMZM2G109743 or GRMZM2G141256 or GRMZM2G053958 or GRMZM2G141256 or GRMZM2G147191 or GRMZM2G141256 or GRMZM2G076981 or GRMZM2G141256 or GRMZM2G006119 or GRMZM2G141256 or GRMZM2G025885 or GRMZM2G141256 or GRMZM2G018037 or GRMZM2G141256 or GRMZM2G041694 or GRMZM2G141256 or sca1 or GRMZM2G141256 or gpm720 or GRMZM2G141256 or GRMZM2G043602 or GRMZM2G141256 or GRMZM2G128146 or GRMZM2G141256 or gl8 or GRMZM2G141256 or fdh1 or GRMZM2G141256 or adh2 or GRMZM2G141256 or GRMZM2G047800 or GRMZM2G141256 or GRMZM2G087323 or GRMZM2G141256 or GRMZM2G149272 or GRMZM2G141256 or GRMZM2G005107 or GRMZM2G141256 or GRMZM2G065171 or GRMZM2G141256 or GRMZM2G108338 or GRMZM2G141256 or GRMZM2G351023 or GRMZM2G141256 or GRMZM2G069523 or GRMZM2G141256 or GRMZM2G003692 or GRMZM2G141256 or GRMZM2G308463 or GRMZM2G141256 or GRMZM2G066840 or GRMZM2G141256 or GRMZM2G154007 or GRMZM2G141256 or GRMZM2G397055 or GRMZM2G141256 or GRMZM2G141799 or GRMZM2G141256 or ts2 or GRMZM2G141256
Subsystem: L-leucine degradation III

1. glycinamide ribonucleotide transformylase
   ATP + Carboxyl-Group + 5-Phospho-Ribosyl-Glycineamide -> Orthophosphate + ADP + 5-P-Ribosyl-N-Formylglycineamide  (compartment p)
   Genes: GRMZM2G155626 or GRMZM2G019437
2. glycinamide ribonucleotide transformylase
   ATP + Carboxyl-Group + 5-Phospho-Ribosyl-Glycineamide -> Orthophosphate + ADP + 5-P-Ribosyl-N-Formylglycineamide  (q)
   Genes: GRMZM2G155626 or GRMZM2G019437
Subsystem: superpathway of purine nucleotides de novo biosynthesis II

1. S-(hydroxymethyl)glutathione NADP+ oxidoreductase
   S-(Hydroxymethyl)Glutathione + NADP -> S-Formylglutathione + H+ + NADPH  (cytosol)
   Genes: GRMZM2G154007 or fdh1
2. S-(hydroxymethyl)glutathione NADP+ oxidoreductase
   S-(Hydroxymethyl)Glutathione + NADP -> S-Formylglutathione + H+ + NADPH  (d)
   Genes: GRMZM2G154007 or fdh1
Subsystem: formaldehyde oxidation II (glutathione-dependent)

1. geranylgeranyl-diphosphate isopentenyl-diphosphate transtransferase
   Geranylgeranyl Diphosphate + Delta3-Isopentenyl-Pp -> Diphosphate + All-Trans-Pentaprenyl Diphosphate  (compartment p)
   Genes: GRMZM2G112728
2. geranylgeranyl-diphosphate isopentenyl-diphosphate transtransferase
   Geranylgeranyl Diphosphate + Delta3-Isopentenyl-Pp -> Diphosphate + All-Trans-Pentaprenyl Diphosphate  (q)
   Genes: GRMZM2G112728
Subsystem: ophiobolin F biosynthesis